Transport in an organism or community that the file does not name (part 2 of 2)
Subsystem of P1_A1 (Mvgnu/glyclact), a genome-scale metabolic model of an organism or community that the file does not name. It holds 188 reactions and 224 genes.
The model file names no subsystems; reactions are grouped by the subsystem or pathway that their identifiers have in BiGG, VMH, KEGG or MetaCyc, so a group may be only a fragment of its pathway.

94. Isethionate transport via ABC system
   ATP [cytosol] + H2O [cytosol] + Isethionate [extracellular space] -> ADP [cytosol] + H+ [cytosol] + Isethionate [cytosol] + Phosphate [cytosol]
   Genes: MBNKMGEK_02122 and MBNKMGEK_02123 and MBNKMGEK_02124
   MetaNetX MNXR100880

95. Potassium ABC transporter, EC 3.6.3.10, 3.6.3.12
   ATP [cytosol] + H2O [cytosol] + Potassium [extracellular space] -> ADP [cytosol] + H+ [cytosol] + Potassium [cytosol] + Phosphate [cytosol]
   Genes: MBNKMGEK_02636 and MBNKMGEK_02637 and MBNKMGEK_02638
   Rhea 16777, 16778; MetaNetX MNXR100657

96. Lactose transport via ABC system (import)
   ATP [cytosol] + H2O [cytosol] + Lactose [extracellular space] -> ADP [cytosol] + H+ [cytosol] + Lactose [cytosol] + Phosphate [cytosol]
   MetaNetX MNXR101024

97. Cysteate transport via ABC system
   L-Cysteate [extracellular space] + ATP [cytosol] + H2O [cytosol] -> L-Cysteate [cytosol] + ADP [cytosol] + H+ [cytosol] + Phosphate [cytosol]
   Genes: MBNKMGEK_02122 and MBNKMGEK_02123 and MBNKMGEK_02124
   MetaNetX MNXR101033

98. L-leucine transport via ABC system
   ATP [cytosol] + H2O [cytosol] + L-Leucine [extracellular space] -> ADP [cytosol] + H+ [cytosol] + L-Leucine [cytosol] + Phosphate [cytosol]
   Genes: MBNKMGEK_00373 or MBNKMGEK_01842 or MBNKMGEK_03316 or (MBNKMGEK_00961 and MBNKMGEK_00962 and MBNKMGEK_00963)
   Rhea 29807, 29808; MetaNetX MNXR101054

99. L leucine reversible transport via proton symport
   H+ [extracellular space] + L-Leucine [extracellular space] -> H+ [cytosol] + L-Leucine [cytosol]
   Genes: MBNKMGEK_00980 or MBNKMGEK_02167 or MBNKMGEK_04029 or (MBNKMGEK_04558 and MBNKMGEK_04559)
   MetaNetX MNXR101055

100. Lipoate transport via proton symport
   H+ [extracellular space] + Lipoate [extracellular space] -> H+ [cytosol] + Lipoate [cytosol]
   Genes: MBNKMGEK_02986

101. Tripeptide transport
   ATP [cytosol] + H2O [cytosol] + Lysine-glutamine-glycine tripeptide [extracellular space] -> ADP [cytosol] + H+ [cytosol] + Lysine-glutamine-glycine tripeptide [cytosol] + Phosphate [cytosol]
   Genes: MBNKMGEK_05102

102. L lysine transport out via proton antiport reversible
   H+ [extracellular space] + L-Lysine [cytosol] -> H+ [cytosol] + L-Lysine [extracellular space]
   Genes: MBNKMGEK_00901 or MBNKMGEK_02870
   MetaNetX MNXR101267

103. Maltohexaose transport via ABC system
   ATP [cytosol] + H2O [cytosol] + Maltohexaose [extracellular space] -> ADP [cytosol] + H+ [cytosol] + Maltohexaose [cytosol] + Phosphate [cytosol]
   Genes: MBNKMGEK_00515 and MBNKMGEK_00520
   MetaNetX MNXR101353

104. Maltotriose transport via ABC system, EC 3.6.3
   ATP [cytosol] + H2O [cytosol] + Maltotriose [extracellular space] -> ADP [cytosol] + H+ [cytosol] + Maltotriose [cytosol] + Phosphate [cytosol]
   Genes: MBNKMGEK_00515 and MBNKMGEK_00520
   MetaNetX MNXR101358

105. Maltose transport via ABC system, EC 3.6.3.19
   ATP [cytosol] + H2O [cytosol] + Maltose [extracellular space] -> ADP [cytosol] + H+ [cytosol] + Maltose [cytosol] + Phosphate [cytosol]
   Genes: MBNKMGEK_00515 or MBNKMGEK_00520 or (MBNKMGEK_03095 and MBNKMGEK_03096) or (MBNKMGEK_00518 and MBNKMGEK_00519 and MBNKMGEK_00520)
   Rhea 22132, 22133; MetaNetX MNXR101362

106. Maltose transport via PEP:Pyr PTS
   Maltose [extracellular space] + Phosphoenolpyruvate [cytosol] -> Maltose 6'-phosphate [cytosol] + Pyruvate [cytosol]
   Genes: MBNKMGEK_03329 or (MBNKMGEK_00479 and MBNKMGEK_00480)
   MetaNetX MNXR101363

107. Namalate symporter
   L-Malate [extracellular space] + Sodium [extracellular space] -> L-Malate [cytosol] + Sodium [cytosol]
   Genes: MBNKMGEK_03107
   MetaNetX MNXR101368

108. D-mannose transport via PEP:Pyr PTS
   D-Mannose [extracellular space] + Phosphoenolpyruvate [cytosol] -> D-Mannose 6-phosphate [cytosol] + Pyruvate [cytosol]
   Genes: (MBNKMGEK_01879 and MBNKMGEK_04534) or (MBNKMGEK_01879 and MBNKMGEK_04535) or (MBNKMGEK_01879 and MBNKMGEK_04536) or (MBNKMGEK_00479 and MBNKMGEK_00480 and MBNKMGEK_04944)
   MetaNetX MNXR101401

109. L-Methionine S-oxide transport via ABC system
   ATP [cytosol] + H2O [cytosol] + L-Methionine Sulfoxide [extracellular space] -> ADP [cytosol] + H+ [cytosol] + L-Methionine Sulfoxide [cytosol] + Phosphate [cytosol]
   Genes: MBNKMGEK_02020 or MBNKMGEK_03258

110. L-Methionine R-oxide transport via ABC system
   ATP [cytosol] + H2O [cytosol] + L-methionine-R-sulfoxide [extracellular space] -> ADP [cytosol] + H+ [cytosol] + L-methionine-R-sulfoxide [cytosol] + Phosphate [cytosol]
   Genes: MBNKMGEK_02020 or MBNKMGEK_03258

111. L methionine R oxide transport via ABC system
   ATP [cytosol] + H2O [cytosol] + L methionine R oxide [extracellular space] -> ADP [cytosol] + H+ [cytosol] + L methionine R oxide [cytosol] + Phosphate [cytosol]
   Genes: MBNKMGEK_02064 or (MBNKMGEK_02017 and MBNKMGEK_02018 and MBNKMGEK_02020)
   MetaNetX MNXR101487

112. L methionine S oxide transport via ABC system
   ATP [cytosol] + H2O [cytosol] + L Methionine S oxide [extracellular space] -> ADP [cytosol] + H+ [cytosol] + L Methionine S oxide [cytosol] + Phosphate [cytosol]
   Genes: MBNKMGEK_02064 or (MBNKMGEK_02017 and MBNKMGEK_02018 and MBNKMGEK_02020)
   MetaNetX MNXR101482

113. L-methionine transport via ABC system
   ATP [cytosol] + H2O [cytosol] + L-Methionine [extracellular space] -> ADP [cytosol] + H+ [cytosol] + L-Methionine [cytosol] + Phosphate [cytosol]
   Genes: MBNKMGEK_00373 or MBNKMGEK_01842 or MBNKMGEK_02064 or MBNKMGEK_03316 or MBNKMGEK_05033 or MBNKMGEK_06034 or (MBNKMGEK_02020 and MBNKMGEK_03256) or (MBNKMGEK_03256 and MBNKMGEK_03258) or (MBNKMGEK_02017 and MBNKMGEK_02018 and MBNKMGEK_02020) or (MBNKMGEK_02020 and MBNKMGEK_03256 and MBNKMGEK_05033) or (MBNKMGEK_03256 and MBNKMGEK_03258 and MBNKMGEK_05033)
   Rhea 29779, 29780; MetaNetX MNXR101489

114. Magnesium transport in/out via permease (no H+)
   Magnesium [cytosol] <-> Magnesium [extracellular space]
   Genes: MBNKMGEK_00106 or MBNKMGEK_00442 or MBNKMGEK_00851 or MBNKMGEK_02417 or MBNKMGEK_04940 or MBNKMGEK_04973 or MBNKMGEK_05814
   Rhea 29827, 29828; MetaNetX MNXR101507

115. Mannitol transport via PEP:Pyr PTS
   D-Mannitol [extracellular space] + Phosphoenolpyruvate [cytosol] -> D-Mannitol 1-phosphate [cytosol] + Pyruvate [cytosol]
   Genes: MBNKMGEK_01879 or MBNKMGEK_04945 or (MBNKMGEK_00479 and MBNKMGEK_00480)
   MetaNetX MNXR101677

116. Manganese transport via ABC system, EC 3.6.3.35
   ATP [cytosol] + H2O [cytosol] + Manganese [extracellular space] -> ADP [cytosol] + H+ [cytosol] + Manganese [cytosol] + Phosphate [cytosol]
   Genes: MBNKMGEK_01865 or MBNKMGEK_04127 or MBNKMGEK_04207
   Rhea 17365, 17366; MetaNetX MNXR101680

117. Manganese transport in via proton symport
   H+ [extracellular space] + Manganese [extracellular space] -> H+ [cytosol] + Manganese [cytosol]
   Genes: MBNKMGEK_01010
   Rhea 29007, 29008; MetaNetX MNXR101681

118. Molybdate transport via ABC system, EC 3.6.3.29
   ATP [cytosol] + H2O [cytosol] + Molybdate [extracellular space] -> ADP [cytosol] + H+ [cytosol] + Molybdate [cytosol] + Phosphate [cytosol]
   Genes: MBNKMGEK_05063 or (MBNKMGEK_05061 and MBNKMGEK_05062 and MBNKMGEK_05063)
   Rhea 22020, 22021; MetaNetX MNXR101689

119. Methanesulfonate transport via ABC system
   ATP [cytosol] + H2O [cytosol] + Methanesulfonate [extracellular space] -> ADP [cytosol] + H+ [cytosol] + Methanesulfonate [cytosol] + Phosphate [cytosol]
   Genes: MBNKMGEK_02122 and MBNKMGEK_02123 and MBNKMGEK_02124
   MetaNetX MNXR101741

120. Potassium/sodium symport system (periplasm)
   Potassium [periplasm] + Sodium [periplasm] -> Potassium [cytosol] + Sodium [cytosol]
   Genes: MBNKMGEK_01956

121. Sodium proton antiporter (H:NA is 2)
   2 H+ [extracellular space] + Sodium [cytosol] -> 2 H+ [cytosol] + Sodium [extracellular space]
   Genes: MBNKMGEK_01205
   Rhea 29251, 29252; MetaNetX MNXR101915

122. Ornithine transport in via proton symport
   H+ [extracellular space] + L Ornithine [extracellular space] -> H+ [cytosol] + L Ornithine [cytosol]
   Genes: MBNKMGEK_02748
   MetaNetX MNXR102224

123. PACt2r
   H+ [extracellular space] + Phenylacetic acid [extracellular space] -> H+ [cytosol] + Phenylacetic acid [cytosol]
   MetaNetX MNXR102321

124. Phosphate transport via ABC system, EC 3.6.3.27
   ATP [cytosol] + H2O [cytosol] + Phosphate [extracellular space] -> ADP [cytosol] + H+ [cytosol] + 2 Phosphate [cytosol]
   Genes: MBNKMGEK_02064 or (MBNKMGEK_03240 and MBNKMGEK_03241 and MBNKMGEK_03242) or (MBNKMGEK_00244 and MBNKMGEK_00245 and MBNKMGEK_00246 and MBNKMGEK_00247) or (MBNKMGEK_02064 and MBNKMGEK_03240 and MBNKMGEK_03241 and MBNKMGEK_03242)
   Rhea 24440, 24441; MetaNetX MNXR102870

125. Diphosphate transport in via ABC system
   ATP [cytosol] + H2O [cytosol] + Diphosphate [extracellular space] -> ADP [cytosol] + H+ [cytosol] + Phosphate [cytosol] + Diphosphate [cytosol]
   Genes: MBNKMGEK_02064 and MBNKMGEK_03240 and MBNKMGEK_03241 and MBNKMGEK_03242
   MetaNetX MNXR103111

126. Tripeptide Opp3 transport
   ATP [cytosol] + H2O [cytosol] + Proline-histidine-glutamine tripeptide [extracellular space] -> ADP [cytosol] + H+ [cytosol] + Phosphate [cytosol] + Proline-histidine-glutamine tripeptide [cytosol]
   Genes: MBNKMGEK_01533 and MBNKMGEK_05717 and MBNKMGEK_05718 and MBNKMGEK_05719 and MBNKMGEK_05720

127. L-proline transport via ABC system
   ATP [cytosol] + H2O [cytosol] + L-Proline [extracellular space] -> ADP [cytosol] + H+ [cytosol] + Phosphate [cytosol] + L-Proline [cytosol]
   Genes: MBNKMGEK_00373 or MBNKMGEK_01599 or MBNKMGEK_01842 or MBNKMGEK_02249 or MBNKMGEK_03316 or (MBNKMGEK_02249 and MBNKMGEK_02250) or (MBNKMGEK_04078 and MBNKMGEK_04079)
   Rhea 29815, 29816; MetaNetX MNXR103210

128. Putrescine transport via ABC system, EC 3.6.3.31
   ATP [cytosol] + H2O [cytosol] + Putrescine [extracellular space] -> ADP [cytosol] + H+ [cytosol] + Phosphate [cytosol] + Putrescine [cytosol]
   Genes: MBNKMGEK_01079 or MBNKMGEK_03769 or MBNKMGEK_03772 or (MBNKMGEK_01132 and MBNKMGEK_03772) or (MBNKMGEK_03769 and MBNKMGEK_03771) or (MBNKMGEK_03769 and MBNKMGEK_03771 and MBNKMGEK_03772) or (MBNKMGEK_03769 and MBNKMGEK_03770 and MBNKMGEK_03771 and MBNKMGEK_03772)
   Rhea 29995, 29996; MetaNetX MNXR103338

129. Riboflavin transport in via proton symport
   H+ [extracellular space] + Riboflavin C17H20N4O6 [extracellular space] -> H+ [cytosol] + Riboflavin C17H20N4O6 [cytosol]
   Genes: MBNKMGEK_01341 and MBNKMGEK_05266 and MBNKMGEK_05267 and MBNKMGEK_05268
   MetaNetX MNXR104030

130. L-rhamnose transport (ATP-dependent)
   ATP [cytosol] + H2O [cytosol] + L-Rhamnose [extracellular space] -> ADP [cytosol] + H+ [cytosol] + Phosphate [cytosol] + L-Rhamnose [cytosol]
   Genes: MBNKMGEK_02694 and MBNKMGEK_05088 and MBNKMGEK_05089
   MetaNetX MNXR104040

131. Salicin transport via PEP:Pyr PTS
   Phosphoenolpyruvate [cytosol] + Salicin [extracellular space] -> Pyruvate [cytosol] + Salicin 6-phosphate [cytosol]
   Genes: MBNKMGEK_00479 and MBNKMGEK_00480
   MetaNetX MNXR104266

132. Tripeptide transport
   ATP [cytosol] + H2O [cytosol] + Serine-glutamine-glycine tripeptide [extracellular space] -> ADP [cytosol] + H+ [cytosol] + Phosphate [cytosol] + Serine-glutamine-glycine tripeptide [cytosol]
   Genes: MBNKMGEK_05102 or (MBNKMGEK_01533 and MBNKMGEK_05717 and MBNKMGEK_05718 and MBNKMGEK_05719 and MBNKMGEK_05720)

133. L serine reversible transport via proton symport
   H+ [extracellular space] + L-Serine [extracellular space] -> H+ [cytosol] + L-Serine [cytosol]
   Genes: MBNKMGEK_01669
   Rhea 28887, 28888; MetaNetX MNXR104352

134. Siderophore Mediated Iron Acquisition: Staphyloferrin A transport via ABC
   ATP [cytosol] + H2O [cytosol] + Iron bound extracellular staphyloferrin B [extracellular space] -> ADP [cytosol] + Fe2+ [cytosol] + H+ [cytosol] + Phosphate [cytosol] + Staphyloferrin B [cytosol]
   Genes: MBNKMGEK_00804

135. STFRNBt
   Staphyloferrin B [cytosol] -> Staphyloferrin B [extracellular space]
   Genes: MBNKMGEK_01023 and MBNKMGEK_03628

136. Siderophore Mediated Iron Acquisition: Staphyloferrin B transport via ABC
   ATP [cytosol] + H2O [cytosol] + Iron bound extracellular staphyloferrin A [extracellular space] -> ADP [cytosol] + Fe2+ [cytosol] + H+ [cytosol] + Phosphate [cytosol] + Staphyloferrin A [cytosol]
   Genes: MBNKMGEK_00150 and MBNKMGEK_00804

137. Siderophore Mediated Iron Acquisition: Staphyloferrin A export
   ATP [cytosol] + H2O [cytosol] + Staphyloferrin A [cytosol] -> ADP [cytosol] + H+ [cytosol] + Phosphate [cytosol] + Staphyloferrin A [extracellular space]
   Genes: MBNKMGEK_00804

138. STFRNAt
   Staphyloferrin A [cytosol] -> Staphyloferrin A [extracellular space]
   Genes: MBNKMGEK_01924

139. Sulfate transport in via proton symport
   H+ [extracellular space] + Sulfate [extracellular space] -> H+ [cytosol] + Sulfate [cytosol]
   Genes: MBNKMGEK_01719 or MBNKMGEK_02702 or MBNKMGEK_03181
   Rhea 28574, 28575; MetaNetX MNXR104466

140. Spermidine transport via ABC system, EC 3.6.3.31
   ATP [cytosol] + H2O [cytosol] + Spermidine [extracellular space] -> ADP [cytosol] + H+ [cytosol] + Phosphate [cytosol] + Spermidine [cytosol]
   Genes: MBNKMGEK_03769 or MBNKMGEK_03771 or MBNKMGEK_03772 or (MBNKMGEK_01132 and MBNKMGEK_03772) or (MBNKMGEK_03769 and MBNKMGEK_03771) or (MBNKMGEK_03769 and MBNKMGEK_03770 and MBNKMGEK_03771 and MBNKMGEK_03772)
   Rhea 29999, 30000; MetaNetX MNXR104494

141. Sucrose ABC transporter (periplasm)
   ATP [cytosol] + H2O [cytosol] + Sucrose [periplasm] -> ADP [cytosol] + H+ [cytosol] + Phosphate [cytosol] + Sucrose [cytosol]
   Genes: MBNKMGEK_03095
   MetaNetX MNXR104639

142. Sucrose transport via PEP:Pyr PTS
   Phosphoenolpyruvate [cytosol] + Sucrose [extracellular space] -> Pyruvate [cytosol] + Sucrose 6-phosphate [cytosol]
   Genes: MBNKMGEK_01879 or MBNKMGEK_03159 or (MBNKMGEK_00479 and MBNKMGEK_00480) or (MBNKMGEK_00479 and MBNKMGEK_00480 and MBNKMGEK_02715)
   MetaNetX MNXR104643

143. Sulfoacetate transport via ABC system
   ATP [cytosol] + H2O [cytosol] + Sulfoacetate [extracellular space] -> ADP [cytosol] + H+ [cytosol] + Phosphate [cytosol] + Sulfoacetate [cytosol]
   Genes: MBNKMGEK_02122 and MBNKMGEK_02123 and MBNKMGEK_02124
   MetaNetX MNXR104645

144. Sulfate transport via ABC system, EC 3.6.3.25
   ATP [cytosol] + H2O [cytosol] + Sulfate [extracellular space] -> ADP [cytosol] + H+ [cytosol] + Phosphate [cytosol] + Sulfate [cytosol]
   Genes: MBNKMGEK_01132 or MBNKMGEK_02064 or (MBNKMGEK_02990 and MBNKMGEK_02991 and MBNKMGEK_02992 and MBNKMGEK_02993)
   Rhea 10192, 10193; MetaNetX MNXR104655

145. Taurine transport via ABC system, EC 3.6.3.36
   ATP [cytosol] + H2O [cytosol] + Taurine [extracellular space] -> ADP [cytosol] + H+ [cytosol] + Phosphate [cytosol] + Taurine [cytosol]
   Genes: MBNKMGEK_04236 or (MBNKMGEK_02122 and MBNKMGEK_02123 and MBNKMGEK_02124)
   Rhea 14613, 14614; MetaNetX MNXR104732

146. Thymidine transport in via proton symport
   H+ [extracellular space] + Thymidine [extracellular space] -> H+ [cytosol] + Thymidine [cytosol]
   Genes: MBNKMGEK_00994 or MBNKMGEK_01790 or MBNKMGEK_02585 or MBNKMGEK_03278
   Rhea 29955, 29956; MetaNetX MNXR104818

147. Thiamine transport via ABC system
   ATP [cytosol] + H2O [cytosol] + Thiamin [extracellular space] -> ADP [cytosol] + H+ [cytosol] + Phosphate [cytosol] + Thiamin [cytosol]
   Genes: MBNKMGEK_05359 or MBNKMGEK_05360 or (MBNKMGEK_05359 and MBNKMGEK_05360)
   MetaNetX MNXR138862

148. Trehalose transport via PEP:Pyr PTS, EC 2.7.1.69
   Phosphoenolpyruvate [cytosol] + Trehalose [extracellular space] -> Pyruvate [cytosol] + Alpha,alpha'-Trehalose 6-phosphate [cytosol]
   Genes: MBNKMGEK_01879 or (MBNKMGEK_00479 and MBNKMGEK_00480 and MBNKMGEK_03159)
   MetaNetX MNXR104931

149. Thiosulfate transport via ABC system, EC 3.6.3.25
   ATP [cytosol] + H2O [cytosol] + Thiosulfate [extracellular space] -> ADP [cytosol] + H+ [cytosol] + Phosphate [cytosol] + Thiosulfate [cytosol]
   Genes: MBNKMGEK_02064
   Rhea 29871, 29872; MetaNetX MNXR104964

150. Tetracyline/H+ Antiport
   H+ [extracellular space] + Tetracycline [cytosol] -> H+ [cytosol] + Tetracycline [extracellular space]
   Genes: MBNKMGEK_03514

151. Urate permease
   H+ [extracellular space] + Urate [extracellular space] -> H+ [cytosol] + Urate [cytosol]
   Genes: MBNKMGEK_01252
   MetaNetX MNXR105146

152. Uracil transport in via proton symport
   H+ [extracellular space] + Uracil [extracellular space] -> H+ [cytosol] + Uracil [cytosol]
   Genes: MBNKMGEK_00649 or MBNKMGEK_03491
   Rhea 29239, 29240; MetaNetX MNXR105148

153. L-valine transport via ABC system
   ATP [cytosol] + H2O [cytosol] + L-Valine [extracellular space] -> ADP [cytosol] + H+ [cytosol] + Phosphate [cytosol] + L-Valine [cytosol]
   Genes: MBNKMGEK_00373 or MBNKMGEK_01842 or MBNKMGEK_03316 or (MBNKMGEK_00961 and MBNKMGEK_00962 and MBNKMGEK_00963)
   Rhea 29803, 29804; MetaNetX MNXR105187

154. L valine reversible transport via proton symport
   H+ [extracellular space] + L-Valine [extracellular space] -> H+ [cytosol] + L-Valine [cytosol]
   Genes: MBNKMGEK_00980 or MBNKMGEK_02167 or MBNKMGEK_04029 or (MBNKMGEK_04558 and MBNKMGEK_04559)
   MetaNetX MNXR105188

155. Xanthine transport in via proton symport
   H+ [extracellular space] + Xanthine [extracellular space] -> H+ [cytosol] + Xanthine [cytosol]
   Genes: MBNKMGEK_01252 or MBNKMGEK_01911 or MBNKMGEK_03491
   Rhea 29663, 29664; MetaNetX MNXR105227

156. D-xylose transport via ABC system
   ATP [cytosol] + H2O [cytosol] + D-Xylose [extracellular space] -> ADP [cytosol] + H+ [cytosol] + Phosphate [cytosol] + D-Xylose [cytosol]
   Genes: MBNKMGEK_00749 or (MBNKMGEK_02694 and MBNKMGEK_05086 and MBNKMGEK_05088 and MBNKMGEK_05089)
   Rhea 29899, 29900; MetaNetX MNXR105268

157. Facilitated diffusion
   Folate [extracellular space] -> Folate [cytosol]
   Genes: MBNKMGEK_05266 and MBNKMGEK_05267 and MBNKMGEK_05268
   MetaNetX MNXR105408

158. Acetoin transport via ABC system
   R Acetoin [extracellular space] + ATP [cytosol] + H2O [cytosol] -> R Acetoin [cytosol] + ADP [cytosol] + H+ [cytosol] + Phosphate [cytosol]
   Genes: MBNKMGEK_05118 or (MBNKMGEK_00447 and MBNKMGEK_00449 and MBNKMGEK_05117 and MBNKMGEK_05296)
   MetaNetX MNXR95424

159. Acetoin efflux  via ABC system
   R Acetoin [cytosol] + ATP [cytosol] + H2O [cytosol] -> R Acetoin [extracellular space] + ADP [cytosol] + H+ [cytosol] + Phosphate [cytosol]
   Genes: MBNKMGEK_00447 and MBNKMGEK_00449 and MBNKMGEK_05117 and MBNKMGEK_05296
   MetaNetX MNXR95425

160. Calcium efflux  via ABC system, EC 3.6.3.8
   ATP [cytosol] + Calcium [cytosol] + H2O [cytosol] -> ADP [cytosol] + Calcium [extracellular space] + H+ [cytosol] + Phosphate [cytosol]
   Genes: MBNKMGEK_00665
   Rhea 18105, 18106; MetaNetX MNXR96435

161. Citrate transport in via Ca complex
   Calcium [extracellular space] + Citrate [extracellular space] + H+ [extracellular space] -> Calcium [cytosol] + Citrate [cytosol] + H+ [cytosol]
   Genes: MBNKMGEK_03089
   MetaNetX MNXR96744

162. Calcium transport inout via proton antiporter
   Calcium [cytosol] + H+ [extracellular space] -> Calcium [extracellular space] + H+ [cytosol]
   Genes: MBNKMGEK_03380
   MetaNetX MNXR96437

163. Choline transport via ABC system
   ATP [cytosol] + Choline [extracellular space] + H2O [cytosol] -> ADP [cytosol] + Choline [cytosol] + H+ [cytosol] + Phosphate [cytosol]
   Genes: MBNKMGEK_00221 or MBNKMGEK_03529 or MBNKMGEK_06034 or (MBNKMGEK_03624 and MBNKMGEK_04237)
   Rhea 38715, 38716; MetaNetX MNXR96691

164. T00114b
   ATP [cytosol] + Choline [cytosol] + H2O [cytosol] -> ADP [cytosol] + Choline [extracellular space] + H+ [cytosol] + Phosphate [cytosol]

165. Cobalt (Co+2) transport via diffusion (extracellular to cytoplasm)
   Co2+ [cytosol] <-> Co2+ [extracellular space]
   Genes: MBNKMGEK_00106 or MBNKMGEK_00851
   Rhea 28578, 28579; MetaNetX MNXR96821

166. Cobalt transport via ABC system
   ATP [cytosol] + Co2+ [extracellular space] + H2O [cytosol] -> ADP [cytosol] + Co2+ [cytosol] + H+ [cytosol] + Phosphate [cytosol]
   Genes: MBNKMGEK_04374 or MBNKMGEK_05085 or (MBNKMGEK_05266 and MBNKMGEK_05267 and MBNKMGEK_05268)
   Rhea 32779, 32780; MetaNetX MNXR96862

167. Copper transport via ABC system, EC 3.6.3.4
   ATP [cytosol] + Copper [extracellular space] + H2O [cytosol] -> ADP [cytosol] + Copper [cytosol] + H+ [cytosol] + Phosphate [cytosol]
   Rhea 10376, 10377; MetaNetX MNXR96952

168. Copper export via ATPase, EC 3.6.3.4
   ATP [cytosol] + Copper [cytosol] + H2O [cytosol] -> ADP [cytosol] + Copper [extracellular space] + H+ [cytosol] + Phosphate [cytosol]
   Genes: MBNKMGEK_00809 or MBNKMGEK_00978
   Rhea 10376, 10377; MetaNetX MNXR96950

169. LACLt2
   L-Lactate [extracellular space] <-> L-Lactate [cytosol]
   Genes: MBNKMGEK_01799

170. Malate HNa lactate antiporter
   2 H+ [extracellular space] + L-Lactate [cytosol] + L-Malate [extracellular space] + Sodium [cytosol] -> 2 H+ [cytosol] + L-Lactate [extracellular space] + L-Malate [cytosol] + Sodium [extracellular space]
   Genes: MBNKMGEK_01105
   MetaNetX MNXR101369

171. D-methionine transport via ABC system
   ATP [cytosol] + H2O [cytosol] + D-Methionine [extracellular space] -> ADP [cytosol] + H+ [cytosol] + D-Methionine [cytosol] + Phosphate [cytosol]
   Genes: MBNKMGEK_02064 or MBNKMGEK_06034 or (MBNKMGEK_01079 and MBNKMGEK_05035) or (MBNKMGEK_02020 and MBNKMGEK_04891) or (MBNKMGEK_02017 and MBNKMGEK_02018 and MBNKMGEK_02020) or (MBNKMGEK_03256 and MBNKMGEK_03258 and MBNKMGEK_05033)
   Rhea 29767, 29768; MetaNetX MNXR101472

172. Methionine antiporter
   H+ [extracellular space] + D-Methionine [cytosol] -> H+ [cytosol] + D-Methionine [extracellular space]
   Genes: MBNKMGEK_01390

173. Nickel transport via ABC system, EC 3.6.3.24
   ATP [cytosol] + H2O [cytosol] + Nickel [extracellular space] -> ADP [cytosol] + H+ [cytosol] + Nickel [cytosol] + Phosphate [cytosol]
   Genes: MBNKMGEK_05085 or (MBNKMGEK_01481 and MBNKMGEK_03256) or (MBNKMGEK_02693 and MBNKMGEK_05085)
   Rhea 15557, 15558; MetaNetX MNXR101959

174. Nickel transport in/out via permease(noH+)
   Nickel [cytosol] <-> Nickel [extracellular space]
   Genes: MBNKMGEK_01481
   Rhea 29831, 29832; MetaNetX MNXR101958

175. Nitrite transport in via proton symport, reversible
   H+ [extracellular space] + Nitrite [extracellular space] -> H+ [cytosol] + Nitrite [cytosol]
   Genes: MBNKMGEK_03791
   MetaNetX MNXR101984

176. Nitrite transport out via proton antiport
   H+ [extracellular space] + Nitrite [cytosol] -> H+ [cytosol] + Nitrite [extracellular space]
   Genes: MBNKMGEK_03791 or MBNKMGEK_05151
   Rhea 28979, 28980; MetaNetX MNXR101985

177. D-ribose transport via ABC system, EC 3.6.3.17
   ATP [cytosol] + H2O [cytosol] + D-Ribose [extracellular space] -> ADP [cytosol] + H+ [cytosol] + Phosphate [cytosol] + D-Ribose [cytosol]
   Genes: MBNKMGEK_02593 or (MBNKMGEK_00749 and MBNKMGEK_03187) or (MBNKMGEK_00750 and MBNKMGEK_03190) or (MBNKMGEK_03095 and MBNKMGEK_03096) or (MBNKMGEK_03189 and MBNKMGEK_03190 and MBNKMGEK_03191 and MBNKMGEK_03192)
   Rhea 29903, 29904; MetaNetX MNXR104034

178. D ribose transport out via ABC system
   ATP [cytosol] + H2O [cytosol] + D-Ribose [cytosol] -> ADP [cytosol] + H+ [cytosol] + Phosphate [cytosol] + D-Ribose [extracellular space]
   Genes: MBNKMGEK_03189 and MBNKMGEK_03190 and MBNKMGEK_03191 and MBNKMGEK_03192
   Rhea 29903, 29904; MetaNetX MNXR104035

179. Zinc transport out via antiport
   H+ [extracellular space] + Potassium [extracellular space] + Zinc [cytosol] -> H+ [cytosol] + Potassium [cytosol] + Zinc [extracellular space]
   Genes: MBNKMGEK_01114
   MetaNetX MNXR105279

180. Zinc transport via ABC system, EC 3.6.3.5
   ATP [cytosol] + H2O [cytosol] + Zinc [extracellular space] -> ADP [cytosol] + H+ [cytosol] + Phosphate [cytosol] + Zinc [cytosol]
   Genes: MBNKMGEK_03126 or MBNKMGEK_04207 or MBNKMGEK_05085 or (MBNKMGEK_00866 and MBNKMGEK_05471) or (MBNKMGEK_00234 and MBNKMGEK_00235 and MBNKMGEK_00866)
   Rhea 29795, 29796; MetaNetX MNXR105281

Boundary reactions, extracellular space, both ways: Guanosine 3 phosphate; 4-Hydroxy-L-threonine; L Arabinitol.

Boundary reactions, cytosol, both ways: R R 2 3 Butanediol; Benzaldehyde; Phenylethyl alcohol.

Boundary reactions, extracellular space, leaves the system: Pimelate; Trithionate.